Porphyrin metabolism - Microbacterium sp. BDGP8
KEGG pathway mibd00860
Organism: Microbacterium sp. BDGP8 (Prokaryotes > Bacteria > Actinomycetota > Microbacterium)
The steps and any description are KEGG's general ones. This genome's genes are matched to them by orthology.
Only part of this genome's gene assignments is listed here.
Class: Metabolism > Metabolism of cofactors and vitamins

[Siroheme biosynthesis, glutamyl-tRNA => siroheme (module M00846, partly present)]
1. L-Glutamyl-tRNA(Glu) => (S)-4-Amino-5-oxopentanoate. Reaction R04109.
2. (S)-4-Amino-5-oxopentanoate => 5-Aminolevulinate. Reaction R02272.
3. 5-Aminolevulinate => Porphobilinogen. 2 5-Aminolevulinate <=> Porphobilinogen + 2 H2O (R00036, EC 4.2.1.24). Catalysed by porphobilinogen synthase: hemB (P6897_09500).
4. Porphobilinogen => Hydroxymethylbilane. 4 Porphobilinogen + H2O <=> Hydroxymethylbilane + 4 Ammonia (R00084, EC 2.5.1.61). Catalysed by hydroxymethylbilane synthase: hemC (P6897_09510).
5. Hydroxymethylbilane => Uroporphyrinogen III. Reaction R03165.
6. Uroporphyrinogen III => Precorrin 2. 2 S-Adenosyl-L-methionine + Uroporphyrinogen III <=> 2 S-Adenosyl-L-homocysteine + Precorrin 2 (R03194, EC 2.1.1.107). Catalysed by uroporphyrin-III C-methyltransferase / precorrin-2 dehydrogenase / sirohydrochlorin ferrochelatase: cobA (P6897_01845).
7. Precorrin 2 => Sirohydrochlorin. Precorrin 2 + NAD+ <=> Sirohydrochlorin + NADH + H+ (R03947, EC 1.3.1.76). Catalysed by uroporphyrin-III C-methyltransferase / precorrin-2 dehydrogenase / sirohydrochlorin ferrochelatase: cobA.
8. Sirohydrochlorin => Siroheme. Siroheme + 2 H+ <=> Fe2+ + Sirohydrochlorin (R02864, EC 4.99.1.4). Catalysed by uroporphyrin-III C-methyltransferase / precorrin-2 dehydrogenase / sirohydrochlorin ferrochelatase: cobA.

[Further reactions]
* L-Glutamate => L-Glutamyl-tRNA(Glu). tRNA(Glu) + L-Glutamate + ATP <=> L-Glutamyl-tRNA(Glu) + Diphosphate + AMP (R05578, EC 6.1.1.17). Catalysed by glutamyl-tRNA synthetase: gltX (P6897_07430).
* Uroporphyrinogen III => Coproporphyrinogen III. Uroporphyrinogen III <=> Coproporphyrinogen III + 4 CO2 (R03197, EC 4.1.1.37). Catalysed by uroporphyrinogen decarboxylase: hemE (P6897_09530).
* Uroporphyrinogen I => Coproporphyrinogen I. Uroporphyrinogen I <=> Coproporphyrinogen I + 4 CO2 (R04972, EC 4.1.1.37). Catalysed by uroporphyrinogen decarboxylase: hemE.
